One subsystem of The Consensus Genome-Scale Metabolic Model of Yeast (hongzhonglu/digital_cell_course), a genome-scale metabolic model of Saccharomyces cerevisiae S288C: 6 reactions and 5 genes.

- (R,R)-2,3-butanediol + NAD <=> (R)-acetoin + H+ + NADH in the cytoplasm. (R,R)-butanediol dehydrogenase (EC 1.1.1.4), encoded by BDH1 [YAL060W].
- 2 acetaldehyde => (R)-acetoin in the cytoplasm. acetaldehyde condensation (EC 4.1.1.-, 4.1.1.1, 4.1.1.43, 4.1.1.74), encoded by PDC6 [YGR087C] or PDC1 [YLR044C] or PDC5 [YLR134W]. PMID 12902239.
- H+ + NADH + diacetyl => (R)-acetoin + NAD in the cytoplasm. (R)-Acetoin:NAD+ oxidoreductase (EC 1.1.1.303), encoded by BDH2 [YAL061W]. added after new annotation (PR #142) | rxnDirection curated (PR #227)
- NAD [nucleus] + (R)-acetoin [nucleus] <=> H+ [cytoplasm] + diacetyl [nucleus] + NADH [nucleus]. Probable diacetyl reductase [(R)-acetoin forming] 2 (EC 1.1.1.303), encoded by BDH2 [YAL061W]. added after new annotation (PR #142)
- ATP + coenzyme A + acetoacetate => acetoacetyl-CoA + AMP + diphosphate in the cytoplasm. Acetoacetate:CoA ligase (AMP-forming) (EC 6.2.1.16), no gene assigned. added after the Biolog update (PR #149); rhea:16117;acetoacetate_C Source
- NAD + meso-2,3-butanediol <=> H+ + NADH + acetoin in the cytoplasm. meso-2,3-butanediol dehydrogenase (EC 1.1.1.-), encoded by BDH2 [YAL061W] or BDH1 [YAL060W]. New rxns from databases curation (PR #304)

Subsystem: Butanoate metabolism